# ABC transporters - Campylobacter coli 15-537360
KEGG pathway ccq02010
Organism: Campylobacter coli 15-537360 (Prokaryotes > Bacteria > Campylobacterota > Campylobacter)
Projected from a reference pathway through KEGG orthologs, so not all of it need apply to this organism.
Class: Environmental Information Processing > Membrane transport

## Interactions and regulation (reference wiring, genes placed by orthology)
Key: -> activation, -| inhibition, => induced expression, =| repressed expression, --- binding, -+- dissociation, ..> indirect effect, -/- lost interaction, ... state change.
Orthophosphate is linked to the complex of N149_0589 [pstB] + pstA + pstC + N149_0586 [pstS] (relation type not given)
Tungstate is linked to the complex of N149_1482 [tupC] + N149_1483 [tupB] + N149_1484 [tupA] (relation type not given)
Capsular polysaccharide is linked to the complex of N149_1397 [kpsM] + N149_1396 [kpsT] + N149_1395 [kpsE] (relation type not given)
L-Aspartate/L-Glutamate/L-Glutamine is linked to the complex of peb1A + N149_0892 [peb1B]/N149_0893 [peb1B] + N149_0895 [peb1C] (relation type not given)
Fe3+ is linked to the complex of N149_1537 [afuC] + N149_1536 [afuB] + N149_1535 [afuA] (relation type not given)
Molybdate is linked to the complex of N149_0296 [modC] + modB + modA (relation type not given)
Lipoprotein is linked to the complex of N149_1120 [lolD] + N149_0827 [lolC_E_F] (relation type not given)
L-Arginine/L-Lysine/L-Histidine is linked to the complex of N149_0688 [artP] + N149_0876 [artQ] + N149_0877 [artR] (relation type not given)
Lipopolysaccharide is linked to the complex of lptB + N149_0309 [lptG] + N149_0766 [lptF] (relation type not given)
L-Valine/L-Leucine/L-Isoleucine is linked to the complex of N149_0949 [livF] + N149_0950 [livG] + N149_0951 [livM] + N149_0952 [livH] + N149_0953 [livK]/N149_0954 [livK] (relation type not given)
D-Methionine is linked to the complex of N149_0715 [metN] + N149_0714 [metI] + N149_0711 [metQ] group (N149_0711 [metQ], N149_0712 [metQ], N149_0713 [metQ], N149_1140 [metQ]) (relation type not given)
Phospholipid is linked to the complex of N149_0106 [mlaF] + N149_0107 [mlaE] + N149_1336 [mlaC] + N149_0105 [mlaD] (relation type not given)
Zinc cation is linked to the complex of N149_1567 [znuC] + N149_1568 [znuB] + N149_0797 [znuA]/N149_1566 [znuA] (relation type not given)

## Genes
N149_1484: tungsten ABC transporter substrate-binding protein [K05772]
N149_1483: ABC transporter permease subunit [K05773]
N149_1482: ATP-binding cassette domain-containing protein [K06857; EC 7.3.2.6]
modA (N149_0299): molybdate ABC transporter substrate-binding protein [K02020]
modB (N149_0297): molybdate ABC transporter permease subunit [K02018]
N149_0296: ATP-binding cassette domain-containing protein [K02017; EC 7.3.2.5]
N149_1535: extracellular solute-binding protein [K02012]
N149_1536: ABC transporter permease subunit [K02011]
N149_1537: ATP-binding cassette domain-containing protein [K02010; EC 7.2.2.7]
N149_1336: toluene tolerance protein [K07323]
N149_0105: MCE family protein [K02067]
N149_0107: MlaE family lipid ABC transporter permease subunit [K02066]
N149_0106: ATP-binding cassette domain-containing protein [K02065]
N149_0586: phosphate-binding protein [K02040]
pstC (N149_0587): phosphate ABC transporter permease subunit PstC [K02037]
pstA (N149_0588): phosphate ABC transporter permease PstA [K02038]
N149_0589: phosphate ABC transporter ATP-binding protein [K02036; EC 7.3.2.1]
peb1A (N149_0894): bifunctional adhesin/ABC transporter aspartate/glutamate-binding protein PEB1a [K10039]
N149_0892: ABC transporter permease subunit [K10040]
N149_0893: ABC transporter permease subunit [K10040]
N149_0895: ATP-binding cassette domain-containing protein [K10041; EC 7.4.2.1]
N149_0688: transporter substrate-binding domain-containing protein [K23059]
N149_0876: ABC transporter permease subunit [K17077]
N149_0877: ATP-binding cassette domain-containing protein [K23060; EC 7.4.2.1]
N149_0953: ABC transporter substrate-binding protein [K01999]
N149_0954: ABC transporter substrate-binding protein [K01999]
N149_0952: branched-chain amino acid ABC transporter permease [K01997]
N149_0951: branched-chain amino acid ABC transporter permease [K01998]
N149_0950: ATP-binding cassette domain-containing protein [K01995]
N149_0949: ATP-binding cassette domain-containing protein [K01996]
N149_0711: methionine ABC transporter substrate-binding protein [K02073]
N149_0712: methionine ABC transporter substrate-binding protein [K02073]
N149_0713: methionine ABC transporter substrate-binding protein [K02073]
N149_1140: MetQ/NlpA family ABC transporter substrate-binding protein [K02073]
N149_0714: ABC transporter permease subunit [K02072]
N149_0715: ATP-binding cassette domain-containing protein [K02071]
N149_0797: cation ABC transporter substrate-binding protein [K09815]
N149_1566: ABC transporter substrate-binding protein [K09815]
N149_1568: iron chelate uptake ABC transporter family permease subunit [K09816]
N149_1567: ATP-binding cassette domain-containing protein [K09817; EC 7.2.2.20]
N149_1395: capsule biosynthesis protein [K10107]
N149_1397: ABC transporter permease [K09688]
N149_1396: ATP-binding cassette domain-containing protein [K09689; EC 7.6.2.12]
N149_0827: FtsX-like permease family protein [K09808]
N149_1120: ATP-binding cassette domain-containing protein [K09810; EC 7.6.2.-]
N149_0766: LptF/LptG family permease [K07091]
N149_0309: LptF/LptG family permease [K11720]
lptB (N149_0633): LPS export ABC transporter ATP-binding protein [K06861; EC 7.5.2.5]
N149_0556: ABC transporter permease [K09811]
N149_0555: ATP-binding cassette domain-containing protein [K09812]
N149_0745: ATP-binding cassette domain-containing protein [K11085; EC 7.5.2.6]
N149_0580: ATP-binding cassette domain-containing protein [K05685; EC 7.6.2.-]
N149_0179: multidrug ABC transporter permease/ATP-binding protein [K06159]
